bin58.mdl (vicru93/Community-scale-metabolic-modelling-in-AD): Nicotinate and nicotinamide metabolism
Organism: an organism or community that the file does not name
8 reactions and 11 genes.
The model file names no subsystems; reactions are grouped by the subsystem or pathway that their identifiers have in BiGG, VMH, KEGG or MetaCyc, so a group may be only a fragment of its pathway.

- Glycerone-phosphate + Iminoaspartate -> 2 H2O + Phosphate + Quinolinate in the cytosol. glycerone phosphate:iminosuccinate alkyltransferase (cyclizing) (EC 2.5.1.72), encoded by bin58.fa_assembly.RAST.CDS.960 and bin58.fa_assembly.RAST.CDS.960_mRNA.
- H+ + PRPP + Quinolinate -> CO2 + PPi + Nicotinate ribonucleotide in the cytosol. Nicotinate-nucleotide:pyrophosphate phosphoribosyltransferase (carboxylating) (EC 2.4.2.19), encoded by bin58.fa_assembly.RAST.CDS.121_mRNA and bin58.fa_assembly.RAST.CDS.121.
- H2O + Nicotinamide ribonucleotide <-> NH3 + Nicotinate ribonucleotide in the cytosol. Nicotinamide-D-ribonucleotide amidohydrolase (EC 3.5.1.42), encoded by bin58.fa_assembly.RAST.CDS.29.
- PPi + Nicotinate ribonucleotide <-> PRPP + Niacin in the cytosol. Nicotinate D-ribonucleotide:diphosphate phosphoribosyltransferase (EC 2.4.2.11), encoded by bin58.fa_assembly.RAST.CDS.72 and bin58.fa_assembly.RAST.CDS.72_mRNA.
- H2O + ATP + PRPP + Niacin -> ADP + Phosphate + PPi + H+ + Nicotinate ribonucleotide in the cytosol. nicotinic acid mononucleotide pyrophosphorylase (EC 6.3.4.21, 2.4.2.11), encoded by bin58.fa_assembly.RAST.CDS.72 and bin58.fa_assembly.RAST.CDS.72_mRNA.
- PRPP + Nicotinamide -> PPi + Nicotinamide ribonucleotide in the cytosol. nicotinamide-D-ribonucleotide:diphosphate phospho-alpha-D-ribosyltransferase (EC 2.4.2.12), no gene assigned.
- ATP + Nicotinamide ribonucleotide -> NAD + PPi in the cytosol. ATP:nicotinamide-nucleotide adenylyltransferase (EC 2.7.7.18, 2.7.7.1), encoded by bin58.fa_assembly.RAST.CDS.28_mRNA and bin58.fa_assembly.RAST.CDS.28.
- ATP + NAD <-> NADP + ADP + H+ in the cytosol. ATP:NAD+ 2'-phosphotransferase (EC 2.7.1.23), encoded by bin58.fa_assembly.RAST.CDS.1033_mRNA and bin58.fa_assembly.RAST.CDS.1033.